One subsystem of AGORA2 Escherichia coli FRIK920, a genome-scale metabolic model of Escherichia coli FRIK920, version 2.01: 34 reactions and 66 genes.

1. S-(2-Hydroxyacyl)glutathione hydrolase
   Water + S-(2-Hydroxyacyl)glutathione <-> 2-Hydroxy carboxylate + Reduced glutathione  (cytosol)
   Genes: WP_000286494.1

2. Lactoylglutathione Lyase, EC 4.4.1.5
   Reduced glutathione + methylglyoxal -> (R)-S-lactoylglutathionate(1-)  (cytosol)
   Genes: ECFRIK920_RS12700 or WP_001237796.1

3. Hydroxyacylglutathione Hydrolase, EC 3.1.2.6
   Water + (R)-S-lactoylglutathionate(1-) -> Reduced glutathione + proton + D-lactate  (cytosol)
   Genes: (ECFRIK920_RS02540 or WP_001052715.1) or WP_000286494.1

4. D-Lactate dehydrogenase irreversible, EC 1.1.2.4, 1.1.2.5
   2 Ferricytochrome c + D-lactate -> 2 Ferrocytochrome C + 2 proton + Pyruvate  (cytosol)
   Genes: ECFRIK920_RS11550 or WP_000097342.1 or ECFRIK920_RS16760

5. 2-aceto-2-hydroxybutanoate synthase, EC 2.2.1.6
   2-Oxobutanoate + proton + Pyruvate -> (S)-2-Aceto-2-hydroxybutanoate + Carbon dioxide  (cytosol)
   Genes: WP_000168421.1 or WP_000751612.1

6. 4-hydroxy-2-oxohexanoate pyruvate-lyase (propanal-forming)
   Propanal + Pyruvate <-> 4-Hydroxy-2-oxohexanoate  (cytosol)
   Genes: ECFRIK920_RS03565 or WP_001013510.1

7. D-Lactate Dehydrogenase, EC 1.1.1.28
   D-lactate + Nicotinamide adenine dinucleotide <-> proton + Nicotinamide adenine dinucleotide - reduced + Pyruvate  (cytosol)
   Genes: (ECFRIK920_RS11550 or WP_000097342.1 or ECFRIK920_RS16760) or (ECFRIK920_RS11550 or WP_000097342.1 or ECFRIK920_RS16760)

8. pyruvate formate lyase, EC 2.3.1.54
   Coenzyme A + Pyruvate -> Acetyl-CoA + Formate  (cytosol)
   Genes: (ECFRIK920_RS26630 or ECFRIK920_RS22635) or (ECFRIK920_RS26635 or ECFRIK920_RS06255 or ECFRIK920_RS06700)

9. acetaldehyde dehydrogenase (acetylating), EC 1.2.1.10
   Acetaldehyde + Coenzyme A + Nicotinamide adenine dinucleotide <-> Acetyl-CoA + proton + Nicotinamide adenine dinucleotide - reduced  (cytosol)
   Genes: ECFRIK920_RS10265 or ECFRIK920_RS18335 or WP_000044300.1

10. Acetyl-CoA:carbon-dioxide ligase (ADP-forming), EC 6.4.1.2
   Acetyl-CoA + Carboxybiotin-carboxyl-carrier protein -> Holocarboxylase (biotin covalent bound to Lys residue of apoC) + Malonyl-CoA  (cytosol)
   Genes: ECFRIK920_RS17705 and ECFRIK920_RS02410

11. Pyruvate-flavodoxin oxidoreductase (EC 1.2.7.-), EC 1.2.7.1
   Acetyl-CoA + Carbon dioxide + Reduced ferredoxin <-> Coenzyme A + Oxidized ferredoxin + proton + Pyruvate  (cytosol)
   Genes: ECFRIK920_RS11535

12. pyruvate oxidase, EC 1.2.2.2
   Water + Pyruvate + Ubiquinone-8 -> Acetate + Carbon dioxide + Ubiquinol-8  (cytosol)
   Genes: ECFRIK920_RS06540

13. acetate kinase, EC 2.7.2.1
   Acetate + ATP <-> Acetyl phosphate + ADP  (cytosol)
   Genes: (WP_000095707.1 or ECFRIK920_RS22640 or ECFRIK920_RS17605) or (ECFRIK920_RS22640 or WP_001301837.1)

14. acylphosphatase (2), EC 3.6.1.7
   Acetyl phosphate + Water -> Acetate + proton + hydrogenphosphate  (cytosol)
   Genes: ECFRIK920_RS07045

15. Pyrophosphate:acetate phosphotransferase
   Acetate + Diphosphate -> Acetyl phosphate + hydrogenphosphate  (cytosol)
   Genes: ECFRIK920_RS03390 or WP_000855395.1 or ECFRIK920_RS04505 or WP_000661633.1 or WP_000038002.1

16. phosphotransacetylase, EC 2.3.1.8
   Acetyl-CoA + hydrogenphosphate <-> Acetyl phosphate + Coenzyme A  (cytosol)
   Genes: ECFRIK920_RS17610 or WP_000086716.1 or WP_000582946.1

17. pyruvate oxidase, EC 1.2.3.3
   proton + O2 + hydrogenphosphate + Pyruvate -> Acetyl phosphate + Carbon dioxide + Hydrogen peroxide  (cytosol)
   Genes: WP_000815358.1

18. Formate-hydrogen lyase, EC 1.2.1.2, 1.12.1.2
   Formate + proton -> Carbon dioxide + Hydrogen  (cytosol)

19. D-lactate dehydrogenase, EC 1.1.2.4
   D-lactate + Ubiquinone-8 -> Pyruvate + Ubiquinol-8  (cytosol)
   Genes: WP_000097342.1 or ECFRIK920_RS11550 or ECFRIK920_RS16760

20. aldehyde dehydrogenase (aminoacetaldehyde, nad[c]), EC 1.2.1.3
   Aminoacetaldehyde + Water + Nicotinamide adenine dinucleotide <-> Glycine + 2 proton + Nicotinamide adenine dinucleotide - reduced  (cytosol)
   Genes: WP_000153502.1 or WP_000048659.1 or WP_001075665.1 or WP_000115947.1 or WP_001301920.1

21. (R)-Acetoin racemase
   (R)-Acetoin <-> (S)-Acetoin  (cytosol)
   Genes: ECFRIK920_RS23910 or WP_000816280.1

22. 2-Oxogluterate synthase, EC 1.2.4.2, 1.8.1.4, 2.3.1.61
   Carbon dioxide + Nicotinamide adenine dinucleotide - reduced + Succinyl-CoA -> 2-Oxoglutarate + Coenzyme A + Nicotinamide adenine dinucleotide  (cytosol)
   Genes: ECFRIK920_RS05420 or ECFRIK920_RS05425

23. alcohol dehydrogenase (glycerol), EC 1.1.1.1
   D-Glyceraldehyde + proton + Nicotinamide adenine dinucleotide - reduced <-> Glycerol + Nicotinamide adenine dinucleotide  (cytosol)
   Genes: (ECFRIK920_RS28850 or ECFRIK920_RS03425 or ECFRIK920_RS10265 or ECFRIK920_RS27615 or ECFRIK920_RS25190) or WP_001186359.1

24. Alcohol Dehydrogenase (L-Lactaldehyde), EC 1.1.1.21, 1.1.1.6
   (S)-lactaldehyde + Nicotinamide adenine dinucleotide -> proton + methylglyoxal + Nicotinamide adenine dinucleotide - reduced  (cytosol)
   Genes: WP_001186359.1

25. Dihydroxyacetone phosphotransferase, EC 2.7.1.121
   glycerone + Phosphoenolpyruvate -> Dihydroxyacetone phosphate + Pyruvate  (cytosol)
   Genes: ECFRIK920_RS01020 or ECFRIK920_RS01020 or ECFRIK920_RS01020 or ECFRIK920_RS01025 or ECFRIK920_RS01020 or ECFRIK920_RS01030

26. Methylglyoxal Synthase, EC 4.2.3.3
   Dihydroxyacetone phosphate -> methylglyoxal + hydrogenphosphate  (cytosol)
   Genes: ECFRIK920_RS07015 or WP_000424181.1

27. Lactaldehyde Dehydrogenase, EC 1.2.1.22
   Water + (S)-lactaldehyde + Nicotinamide adenine dinucleotide -> 2 proton + L-lactate + Nicotinamide adenine dinucleotide - reduced  (cytosol)
   Genes: ECFRIK920_RS25180 or ECFRIK920_RS11645

28. S lactate acetaldehyde lyase formate forming
   L-lactate -> Acetaldehyde + Formate  (cytosol)
   Genes: ECFRIK920_RS01340

29. L-Lactate dehydrogenase, irreversible
   2 Ferricytochrome c + L-lactate -> 2 Ferrocytochrome C + 2 proton + Pyruvate  (cytosol)
   Genes: ECFRIK920_RS25285

30. L-Lactate dehydrogenase (ubiquinone), EC 1.1.2.3
   L-lactate + Ubiquinone-8 -> Pyruvate + Ubiquinol-8  (cytosol)
   Genes: ECFRIK920_RS25285

31. L-Lactate dehydrogenase (menaquinone), EC 1.1.2.3
   L-lactate + Menaquinone 8 -> Menaquinol 8 + Pyruvate  (cytosol)
   Genes: ECFRIK920_RS25285

32. Lactaldehyde reductase (glycolaldehyde)
   glycolaldehyde + proton + Nicotinamide adenine dinucleotide - reduced <-> 1,2-Ethanediol + Nicotinamide adenine dinucleotide  (cytosol)
   Genes: WP_000013588.1 or ECFRIK920_RS20970

33. Malic Enzyme (NADP), EC 1.1.1.40
   L-malate + Nicotinamide adenine dinucleotide phosphate -> Carbon dioxide + Nicotinamide adenine dinucleotide phosphate - reduced + Pyruvate  (cytosol)
   Genes: ECFRIK920_RS18375

34. phosphoenolpyruvate carboxylase, EC 4.1.1.31
   Carbon dioxide + Water + Phosphoenolpyruvate -> proton + Oxaloacetate + hydrogenphosphate  (cytosol)
   Genes: WP_001005582.1 or ECFRIK920_RS26655

Genes: WP_000286494.1, WP_000153502.1, WP_000048659.1, WP_001075665.1, WP_000115947.1, WP_001301920.1, ECFRIK920_RS10265, ECFRIK920_RS18335, WP_000044300.1, ECFRIK920_RS17705, ECFRIK920_RS02410, WP_000168421.1, WP_000751612.1, WP_000095707.1, ECFRIK920_RS22640, ECFRIK920_RS17605, WP_001301837.1, ECFRIK920_RS23910, WP_000816280.1, ECFRIK920_RS07045, ECFRIK920_RS05420, ECFRIK920_RS05425, ECFRIK920_RS28850, ECFRIK920_RS03425, ECFRIK920_RS27615, ECFRIK920_RS25190, WP_001186359.1, ECFRIK920_RS01020, ECFRIK920_RS01025, ECFRIK920_RS01030, ECFRIK920_RS11550, WP_000097342.1, ECFRIK920_RS16760, ECFRIK920_RS02540, WP_001052715.1, ECFRIK920_RS03565, WP_001013510.1, ECFRIK920_RS01340, ECFRIK920_RS25180, ECFRIK920_RS11645, WP_000013588.1, ECFRIK920_RS20970, ECFRIK920_RS12700, WP_001237796.1, ECFRIK920_RS25285, ECFRIK920_RS18375, ECFRIK920_RS07015, WP_000424181.1, ECFRIK920_RS26630, ECFRIK920_RS22635, ECFRIK920_RS26635, ECFRIK920_RS06255, ECFRIK920_RS06700, ECFRIK920_RS11535, ECFRIK920_RS06540, WP_001005582.1, ECFRIK920_RS26655, ECFRIK920_RS03390, WP_000855395.1, ECFRIK920_RS04505, WP_000661633.1, WP_000038002.1, ECFRIK920_RS17610, WP_000086716.1, WP_000582946.1, WP_000815358.1

Subsystem: Pyruvate metabolism